Glyoxylate and dicarboxylate metabolism in Escherichia coli IHE3034
Subsystem of AGORA2 Escherichia coli IHE3034, a genome-scale metabolic model of Escherichia coli IHE3034, version 2.01. It holds 20 reactions and 42 genes.

1. 2-Hydroxy-3-oxoadipate glyoxylate-lyase (carboxylating) (2H3OGL)
   2-Hydroxy-3-oxoadipate + CO2 ⇌ 2-Oxoglutarate + glyoxylate + H+  (cytosol)
   Genes: ECOK1_RS13035

2. glyoxalate carboligase (GLXCL), EC 4.1.1.47
   2 glyoxylate + H+ → 2-Hydroxy-3-oxopropanoate + CO2  (cytosol)
   Genes: ECOK1_RS02525 or WP_001331491.1

3. hydroxypyruvate isomerase (HPYRI), EC 5.3.1.22
   3-hydroxypyruvate ⇌ 2-Hydroxy-3-oxopropanoate  (cytosol)
   Genes: WP_000943566.1 or ECOK1_RS02530 or ECOK1_RS16215

4. tartronate semialdehyde reductase irreversible (TRSAR)
   2-Hydroxy-3-oxopropanoate + H+ + NADH → D-glycerate + NAD+  (cytosol)
   Genes: (WP_001020468.1 or WP_001363040.1 or WP_000765828.1 or ECOK1_RS02535 or ECOK1_RS24925 or ECOK1_RS18405) or (ECOK1_RS18405 or WP_000765828.1 or WP_001020468.1 or WP_001363040.1 or ECOK1_RS02535 or ECOK1_RS24925)

5. Glycerate Kinase (GLYCK2), EC 2.7.1.165, 2.7.1.31
   ATP + D-glycerate → D-Glycerate 2-phosphate + ADP + H+  (cytosol)
   Genes: ECOK1_RS14285 or ECOK1_RS09140 or WP_001296097.1

6. tartronate semialdehyde reductase, NADP (TRSARry), EC 1.1.1.60
   2-Hydroxy-3-oxopropanoate + H+ + NADPH ⇌ D-glycerate + NADP+  (cytosol)
   Genes: (ECOK1_RS18405 or WP_001363040.1 or WP_001020468.1 or ECOK1_RS02535 or WP_000765828.1 or ECOK1_RS24925) or (ECOK1_RS18405 or WP_001020468.1 or WP_001363040.1 or ECOK1_RS02535 or WP_000765828.1 or ECOK1_RS24925)

7. Glyoxylate Oxidase (GLXO1)
   glyoxylate + H2O + NAD+ → 2 H+ + NADH + oxalate(2-)  (cytosol)
   Genes: WP_001075678.1 or WP_000183978.1 or WP_000115979.1 or WP_000153502.1

8. Glyoxylate synthase, reversible (GLXS), EC 2.3.3.9
   CoA + H+ + L-malate ⇌ Acetyl-CoA + glyoxylate + H2O  (cytosol)
   Genes: 714962.3.3423_45.peg or 714962.3.4518_44.peg

9. Formate Dehydrogenase (FDH), EC 1.2.1.2
   Formate + NAD+ → CO2 + NADH  (cytosol)
   Genes: ECOK1_RS08525 or (ECOK1_RS08515 or ECOK1_RS08510) or ECOK1_RS08520 or ECOK1_RS08630 or (ECOK1_RS22535 or ECOK1_RS22540) or ECOK1_RS22525 or ECOK1_RS22530 or ECOK1_RS22545

10. Glycolaldehyde dehydrogenase (GCALDDr), EC 1.2.1.21
   glycolaldehyde + H2O + NAD+ ⇌ glycolate + 2 H+ + NADH  (cytosol)
   Genes: ECOK1_RS08240

11. Glycolate oxidase (GLYCTO1), EC 1.1.3.15
   glycolate + O2 → glyoxylate + Hydrogen peroxide  (cytosol)
   Genes: unknown gene and ECOK1_RS17605

12. Glycolate oxidase (GLYCTO2), EC 1.1.3.15
   glycolate + Ubiquinone-8 → glyoxylate + Ubiquinol-8  (cytosol)
   Genes: ECOK1_RS17605 and ECOK1_RS17595 and ECOK1_RS17600

13. Glycolate oxidase (GLYCTO3), EC 1.1.3.15
   glycolate + Menaquinone 8 → glyoxylate + Menaquinol 8  (cytosol)
   Genes: ECOK1_RS17595 and ECOK1_RS17605 and ECOK1_RS17600

14. Glycolate oxidase (GLYCTO4), EC 1.1.3.15
   2-Demethylmenaquinone 8 + glycolate → 2-Demethylmenaquinol 8 + glyoxylate  (cytosol)
   Genes: ECOK1_RS17605 and ECOK1_RS17595 and ECOK1_RS17600

15. lacaldehyde reductase (S-propane-1,2-diol forming) (LCARS), EC 1.1.1.77
   H+ + (S)-lactaldehyde + NADH ⇌ (S)-propane-1,2-diol + NAD+  (cytosol)
   Genes: (ECOK1_RS16510 or WP_001363011.1) or (ECOK1_RS16510 or WP_001363011.1)

16. Phosphoglycolate Phosphatase (PGLYCP), EC 3.1.3.18
   2-phosphonatoglycolate(3-) + H2O → glycolate + phosphate  (cytosol)
   Genes: WP_001031712.1 or ECOK1_RS19690

17. (R,R)-tartrate carboxy-lyase (D-glycerate-forming), irreversible (TARCGLYLi)
   H+ + L-tartrate → CO2 + D-glycerate  (cytosol)
   Genes: ECOK1_RS09995 and ECOK1_RS09995

18. L(+)-tartrate dehydratase (TARTD), EC 4.2.1.32
   L-tartrate → H2O + Oxaloacetate  (cytosol)
   Genes: ECOK1_RS18135 or ECOK1_RS18130

19. tartrate dehydrogenase (TARTRDH), EC 1.1.1.93
   NAD+ + L-tartrate ⇌ H+ + NADH + Oxaloglycolate  (cytosol)
   Genes: (ECOK1_RS09995 and ECOK1_RS09995) or ECOK1_RS09995

20. meso-Tartaric acid:NAD+ oxidoreductase (TARTRDH2), EC 1.1.1.93
   NAD+ + meso-Tartrate ⇌ H+ + NADH + Oxaloglycolate  (cytosol)
   Genes: (ECOK1_RS09995 and ECOK1_RS09995) or ECOK1_RS09995